Youngiibacter_fragilis_232_101_SEED_model (sandialabs/RetSynth): Lysine degradation
Organism: Youngiibacter fragilis
4 reactions and 12 genes.
The model file names no subsystems; reactions are grouped by the subsystem or pathway that their identifiers have in BiGG, VMH, KEGG or MetaCyc, so a group may be only a fragment of its pathway.

reaction | equation | compartment | EC | gene rule | PMID
rxn00868_c0: Butanoyl-CoA:(acceptor) 2,3-oxidoreductase | H+ + Crotonyl-CoA + NADH → NAD + Butyryl-CoA | cytosol_0 | 1.3.99.2 | kb|g.216537.CDS.3302 or kb|g.216537.CDS.2308 or kb|g.216537.CDS.1198 or kb|g.216537.CDS.1998 or kb|g.216537.CDS.1949 or kb|g.216537.CDS.2465 | -
rxn00994_c0: Butanoyl-CoA:acetoacetate CoA-transferase | Acetoacetate + Butyryl-CoA ⇌ Butyrate + Acetoacetyl-CoA | cytosol_0 | 2.8.3.9 | (kb|g.216537.CDS.261 or kb|g.216537.CDS.380) or (kb|g.216537.CDS.401 or kb|g.216537.CDS.269) | -
rxn00322_c0: L-Lysine carboxy-lyase | H+ + L-Lysine → CO2 + Cadaverine | cytosol_0 | 4.1.1.18 | kb|g.216537.CDS.3725 or kb|g.216537.CDS.2356 | -
rxn02916_c0: 6-Amino-2-oxohexanoate cyclation | 2-Oxo-6-aminocaproate → delta1-Piperideine-2-carboxylate + H+ + H2O | cytosol_0 | - | unknown gene | -